Ribosome - Mannheimia haemolytica 89010807N lktA-
KEGG pathway mhay03010
Organism: Mannheimia haemolytica 89010807N lktA- (Prokaryotes > Bacteria > other Gammaproteobacteria > Mannheimia)
Projected from a reference pathway through KEGG orthologs, so not all of it need apply to this organism.
Class: Genetic Information Processing > Translation

Genes
  VK67_06635: 30S ribosomal protein S1 [K02945]
  VK67_05075: 30S ribosomal protein S2 [K02967]
  VK67_00865: 30S ribosomal protein S3 [K02982]
  VK67_12980: 30S ribosomal protein S4 [K02986]
  VK67_13015: 30S ribosomal protein S5 [K02988]
  rpsF (VK67_10405): 30S ribosomal protein S6 [K02990]
  VK67_02175: 30S ribosomal protein S7 [K02992]
  VK67_13030: 30S ribosomal protein S8 [K02994]
  VK67_06565: 30S ribosomal protein S9 [K02996]
  rpsJ (VK67_00830): 30S ribosomal protein S10 [K02946]
  VK67_12985: 30S ribosomal protein S11 [K02948]
  VK67_02170: 30S ribosomal protein S12 [K02950]
  VK67_12990: 30S ribosomal protein S13 [K02952]
  rpsN (VK67_13035): 30S ribosomal protein S14 [K02954]
  VK67_04280: 30S ribosomal protein S15 [K02956]
  rpsP (VK67_12840): 30S ribosomal protein S16 [K02959]
  VK67_00880: 30S ribosomal protein S17 [K02961]
  rpsR (VK67_10395): 30S ribosomal protein S18 [K02963]
  VK67_00855: 30S ribosomal protein S19 [K02965]
  rpsT (VK67_00695): 30S ribosomal protein S20 [K02968]
  VK67_11700: 30S ribosomal protein S21 [K02970]
  VK67_01095: 50S ribosomal protein L1 [K02863]
  VK67_00850: 50S ribosomal protein L2 [K02886]
  VK67_00835: 50S ribosomal protein L3 [K02906]
  rplD (VK67_00840): 50S ribosomal protein L4 [K02926]
  VK67_13040: 50S ribosomal protein L5 [K02931]
  VK67_13025: 50S ribosomal protein L6 [K02933]
  rplL (VK67_01150): 50S ribosomal protein L7/L12 [K02935]
  rplI (VK67_10390): 50S ribosomal protein L9 [K02939]
  rplJ (VK67_01145): 50S ribosomal protein L10 [K02864]
  VK67_01090: 50S ribosomal protein L11 [K02867]
  VK67_06560: 50S ribosomal protein L13 [K02871]
  VK67_13050: 50S ribosomal protein L14 [K02874]
  VK67_13005: 50S ribosomal protein L15 [K02876]
  VK67_00870: 50S ribosomal protein L16 [K02878]
  rplQ (VK67_12970): 50S ribosomal protein L17 [K02879]
  VK67_13020: 50S ribosomal protein L18 [K02881]
  VK67_12825: 50S ribosomal protein L19 [K02884]
  rplT (VK67_09865): 50S ribosomal protein L20 [K02887]
  rplU (VK67_01860): 50S ribosomal protein L21 [K02888]
  VK67_00860: 50S ribosomal protein L22 [K02890]
  VK67_00845: 50S ribosomal protein L23 [K02892]
  rplX (VK67_13045): 50S ribosomal protein L24 [K02895]
  VK67_05690: 50S ribosomal protein L25 [K02897]
  rpmA (VK67_01865): 50S ribosomal protein L27 [K02899]
  rpmB (VK67_12235): 50S ribosomal protein L28 [K02902]
  VK67_00875: 50S ribosomal protein L29 [K02904]
  rpmD (VK67_13010): 50S ribosomal protein L30 [K02907]
  VK67_02025: 50S ribosomal protein L31 type B [K02909]
  rpmE (VK67_09655): 50S ribosomal protein L31 [K02909]
  rpmF (VK67_11950): 50S ribosomal protein L32 [K02911]
  rpmG (VK67_12230): 50S ribosomal protein L33 [K02913]
  rpmH (VK67_11770): 50S ribosomal protein L34 [K02914]
  VK67_09860: 50S ribosomal protein L35 [K02916]
  rpmJ (VK67_12995): 50S ribosomal protein L36 [K02919]
  rpmJ (VK67_02020): 50S ribosomal protein L36 [K02919]
  VK67_00450: 16S ribosomal RNA [K01977]
  VK67_01315: 16S ribosomal RNA [K01977]
  VK67_01485: 16S ribosomal RNA [K01977]
  VK67_03910: 16S ribosomal RNA [K01977]
  VK67_00760: 16S ribosomal RNA [K01977]
  VK67_11385: 16S ribosomal RNA [K01977]
  VK67_00465: 23S ribosomal RNA [K01980]
  VK67_03925: 23S ribosomal RNA [K01980]
  VK67_01495: 23S ribosomal RNA [K01980]
  VK67_00770: 23S ribosomal RNA [K01980]
  VK67_11375: 23S ribosomal RNA [K01980]
  VK67_01330: 23S ribosomal RNA [K01980]
  VK67_00475: 5S ribosomal RNA [K01985]
  VK67_00780: 5S ribosomal RNA [K01985]
  VK67_11370: 5S ribosomal RNA [K01985]
  VK67_01335: 5S ribosomal RNA [K01985]
  VK67_00470: 5S ribosomal RNA [K01985]
  VK67_01500: 5S ribosomal RNA [K01985]
  VK67_00775: 5S ribosomal RNA [K01985]
  VK67_03930: 5S ribosomal RNA [K01985]
